One subsystem of AGORA2 Salmonella enterica subsp enterica serovar Agona str 50 E 08, a genome-scale metabolic model of Salmonella enterica subsp enterica serovar Agona str 50 E 08, version 2.01: 3 reactions and 2 genes.

reaction | equation | compartment | EC | gene rule | PMID
6, 7-Dihydropteridine Reductase | 6,7-dihydrobiopterin + H+ + NADH => NAD+ + 5,6,7,8-tetrahydrobiopterin | cytosol | 1.5.1.34 | SA50_RS20720 | -
GTP Cyclohydrolase I | GTP + H2O => 7,8-dihydroneopterin 3-triphosphate(4-) + Formate + H+ | cytosol | 3.5.4.16 | 1265662.3.4113_1.peg | -
NADPH:6, 7-Dihydropteridine Oxidoreductase Ec:1.5.1.34 | 6,7-dihydrobiopterin + H+ + NADPH => NADP+ + 5,6,7,8-tetrahydrobiopterin | cytosol | - | SA50_RS20720 | -

Subsystem: Tetrahydrobiopterin metabolism